Bacteroides_plebeius_DSM_17135_SEED_model (LuisSoares/MMinte): Phenylalanine, tyrosine and tryptophan biosynthesis
Organism: Phocaeicola plebeius DSM 17135
19 reactions and 17 genes.
The model file names no subsystems; reactions are grouped by the subsystem or pathway that their identifiers have in BiGG, VMH, KEGG or MetaCyc, so a group may be only a fragment of its pathway.

- ATP + Shikimate <-> ADP + H+ + 3-phosphoshikimate in the cytosol_0. ATP:shikimate 3-phosphotransferase (EC 2.7.1.71), encoded by fig|484018.6.peg.1220.
- Phosphoenolpyruvate + 3-phosphoshikimate <-> Phosphate + 5-O--1-Carboxyvinyl-3-phosphoshikimate in the cytosol_0. Phosphoenolpyruvate 3 phosphoshikimate 5 O 1 carboxyvinyl transferase (EC 2.5.1.19), encoded by fig|484018.6.peg.1238.
- 5-O--1-Carboxyvinyl-3-phosphoshikimate -> Phosphate + Chorismate in the cytosol_0. 5 O 1 Carboxyvinyl 3 phosphoshikimate phosphate lyase chorismate forming (EC 4.2.3.5), encoded by fig|484018.6.peg.1877.
- L-Glutamine + Chorismate -> Pyruvate + L-Glutamate + H+ + Anthranilate in the cytosol_0. Chorismate pyruvate-lyase (amino-accepting) (EC 4.1.3.27), encoded by fig|484018.6.peg.3022 and fig|484018.6.peg.3023.
- Anthranilate + PRPP -> PPi + H+ + N-5-phosphoribosyl-anthranilate in the cytosol_0. N 5 Phospho D ribosylanthranilate pyrophosphate phosphoribosyl transferase (EC 2.4.2.18), encoded by fig|484018.6.peg.3021.
- N-5-phosphoribosyl-anthranilate <-> 1-(2-carboxyphenylamino)-1-deoxyribulose 5-phosphate in the cytosol_0. N-(5-Phospho-beta-D-ribosyl)anthranilate ketol-isomerase (EC 5.3.1.24), encoded by fig|484018.6.peg.3019.
- H+ + 1-(2-carboxyphenylamino)-1-deoxyribulose 5-phosphate -> H2O + CO2 + Indoleglycerol phosphate in the cytosol_0. 1 2 Carboxyphenylamino 1 deoxy D ribulose 5 phosphate carboxy lyasecyclizing (EC 4.1.1.48), encoded by fig|484018.6.peg.3020.
- Indoleglycerol phosphate <-> Glyceraldehyde3-phosphate + indol in the cytosol_0. 1S 2R 1 C indol 3 ylglycerol 3 phosphate D glyceraldehyde 3 phosphate lyase (EC 4.1.2.8, 4.2.1.20), encoded by fig|484018.6.peg.3018 and fig|484018.6.peg.3024.
- L-Serine + indol -> H2O + L-Tryptophan in the cytosol_0. L serine hydro lyase adding indole L tryptophan forming (EC 4.2.1.122, 4.2.1.20), encoded by fig|484018.6.peg.3018 and fig|484018.6.peg.3024.
- NH3 + Chorismate -> H2O + Pyruvate + H+ + Anthranilate in the cytosol_0. chorismate pyruvate lyase amino accepting anthranilate forming (EC 4.1.3.27), encoded by fig|484018.6.peg.3022 and fig|484018.6.peg.3023.
- Chorismate -> Prephenate in the cytosol_0. Chorismate pyruvatemutase (EC 5.4.99.5), encoded by unknown gene.
- NAD + Prephenate -> NADH + CO2 + p-hydroxyphenylpyruvate in the cytosol_0. Prephenate:NAD+ oxidoreductase(decarboxylating) (EC 1.3.1.12), encoded by fig|484018.6.peg.2545.
- NADP + Prephenate -> NADPH + CO2 + p-hydroxyphenylpyruvate in the cytosol_0. Prephenate:NADP+ oxidoreductase(decarboxylating) (EC 1.3.1.13), encoded by fig|484018.6.peg.2545.
- H+ + Prephenate -> H2O + CO2 + Phenylpyruvate in the cytosol_0. prephenate hydro lyase decarboxylating phenylpyruvate forming (EC 4.2.1.51, 4.2.1.91), encoded by fig|484018.6.peg.2542.
- Oxaloacetate + Pretyrosine <-> L-Aspartate + Prephenate in the cytosol_0. L arogenate 2 oxoglutarate aminotransferase (EC 2.6.1.57, 2.6.1.78), encoded by fig|484018.6.peg.2543.
- NADP + Shikimate <-> NADPH + H+ + 3-Dehydroshikimate in the cytosol_0. Shikimate NADP 3 oxidoreductase (EC 1.1.1.25, 1.1.1.282), encoded by fig|484018.6.peg.2372.
- H2O + Phosphoenolpyruvate + D-Erythrose4-phosphate -> Phosphate + DAHP in the cytosol_0. Phosphoenolpyruvate D erythrose 4 phosphate C 1 carboxyvinyltransferase phosphate hydrolysing 2 carboxy 2 oxoethyl forming (EC 2.5.1.54, 4.1.2.15), encoded by fig|484018.6.peg.2544 and unknown genes.
- DAHP -> Phosphate + 5-Dehydroquinate in the cytosol_0. 2 Dehydro 3 deoxy D arabino heptonate 7 phosphate phosphate lyase cyclyzing (EC 4.2.3.4), encoded by fig|484018.6.peg.60.
- 5-Dehydroquinate -> H2O + 3-Dehydroshikimate in the cytosol_0. 3-Dehydroquinate hydro-lyase (EC 4.2.1.10), encoded by fig|484018.6.peg.3225.